Galactose metabolism in Staphylococcus saprophyticus subsp saprophyticus ATCC 15305
Subsystem of AGORA2 Staphylococcus saprophyticus subsp saprophyticus ATCC 15305, a genome-scale metabolic model of Staphylococcus saprophyticus subsp saprophyticus ATCC 15305, version 2.01. It holds 7 reactions and 8 genes.

reaction | equation | compartment | EC | gene rule | PMID
2-dehydro-3-deoxy-6-phosphogalactonate aldolase | 2-Dehydro-3-deoxy-D-galactonate 6-phosphate <=> Glyceraldehyde 3-phosphate + Pyruvate | cytosol | 4.1.2.21 | g.966.peg.1623 | -
b-galactosidase | H2O + Lactose => D-Galactose + D-glucose | cytosol | 3.2.1.23 | (g.966.peg.383 or g.966.peg.420) or (g.966.peg.420 or g.966.peg.383) | -
Galactokinase | ATP + D-Galactose => ADP + D-galactopyranose 1-phosphate + H+ | cytosol | 2.7.1.6 | g.966.peg.2266 | -
Galactose-1-Phosphate Uridylyltransferase | D-galactopyranose 1-phosphate + H+ + UTP <=> Diphosphate + UDP-D-galactose(2-) | cytosol | 2.7.7.10, 2.7.7.64 | g.966.peg.2381 | -
UDPglucose 4-Epimerase | UDPglucose <=> UDP-D-galactose(2-) | cytosol | 5.1.3.2 | g.966.peg.2202 | -
UDPglucose-Hexose-1-Phosphate Uridylyltransferase | D-galactopyranose 1-phosphate + UDPglucose <=> D-Glucose 1-phosphate + UDP-D-galactose(2-) | cytosol | 2.7.7.12 | - | -
UTP-Glucose-1-Phosphate Uridylyltransferase | D-Glucose 1-phosphate + H+ + UTP <=> Diphosphate + UDPglucose | cytosol | 2.7.7.9 | g.966.peg.2274 or g.966.peg.1737 | -